. (ModelSEED/MicrobiomeNotebooks), a genome-scale metabolic model of Marvinbryantia formatexigens DSM 14469: subsystems with one or two reactions
The model file names no subsystems; reactions are grouped by the subsystem or pathway that their identifiers have in BiGG, VMH, KEGG or MetaCyc, so a group may be only a fragment of its pathway.

- S-Ribosylhomocysteine => Homocysteine + 4-5-dihydroxy-2-3-pentanedione in the cytosol. S-ribosylhomocysteine lyase (EC 4.4.1.21), encoded by GEHMID_20195.
Subsystem: S-adenosyl-L-methionine cycle I

- H2O + PPi => 2 Phosphate + H+ in the cytosol. diphosphate phosphohydrolase (EC 3.6.1.1), encoded by GEHMID_08545.
Subsystem: (aminomethyl)phosphonate degradation

- NAD + 2-Deoxy-D-gluconate <=> NADH + H+ + 3-Dehydro-2-deoxy-D-gluconate in the cytosol. 2-deoxy-D-gluconate 3-dehydrogenase (EC 1.1.1.125), encoded by GEHMID_01165 or GEHMID_02755.
Subsystem: 2-deoxy-D-glucose 6-phosphate degradation

- H2O + Estrone 3-sulfate <=> Sulfate + H+ + Estrone in the cytosol. Estrone 3-sulfate sulfohydrolase (EC 3.1.6.1, 3.1.6.2), encoded by GEHMID_07530 or GEHMID_07545 or GEHMID_08420 or GEHMID_12335 or GEHMID_18815 or GEHMID_21395.
Subsystem: Steroid hormone biosynthesis

- Formate + H+ => CO2 + H2 in the cytosol. Formate-hydrogen lyase, encoded by GEHMID_21090.
Subsystem: mixed acid fermentation

- Pyruvate + L-Aspartate4-semialdehyde => 2 H2O + H+ + Dihydrodipicolinate in the cytosol. L-Aspartate-4-semialdehyde hydro-lyase (adding pyruvate and cyclizing) (EC 4.2.1.52), encoded by GEHMID_03230 or GEHMID_08295.
Subsystem: L-lysine biosynthesis I

- Glycerol-3-phosphate + strcoa => CoA + 1-octadecanoyl-sn-glycerol 3-phosphate in the cytosol. acyl-CoA:sn-glycerol-3-phosphate 1-O-acyltransferase (EC 2.3.1.15), encoded by GEHMID_00415 or GEHMID_00415.
Subsystem: superpathway of phospholipid biosynthesis I (bacteria)

- ATP + BIOT => PPi + Biotinyl-5-AMP in the cytosol. Biotin:CoA ligase (AMP-forming) (EC 6.2.1.11, 6.3.4.10, 6.3.4.11), encoded by GEHMID_14785.
- Biotinyl-5-AMP + Apo-[carboxylase] <=> AMP + H+ + Holo-[carboxylase] in the cytosol. Biotinyl-5'-AMP:apo-[carboxylase] ligase (AMP-forming) (EC 6.3.4.10, 6.3.4.11, 6.3.4.15), encoded by GEHMID_14785.
Subsystem: Biotin metabolism

- O2 + H2O2 => 2 H+ + 2 O2- in the cytosol. Superoxide:superoxide oxidoreductase (EC 1.15.1.1), encoded by GEHMID_02350.
Subsystem: superoxide radicals degradation

- H2O + L-Ascorbate 6-phosphate => 3-keto-L-gulonate-6-phosphate in the cytosol. L-ascorbate 6-phosphate lactonase (EC 3.1.1.-), encoded by GEHMID_05565.
Subsystem: Ascorbate and aldarate metabolism

- H2O + GTP => Formate + H+ + 7,8-Dihydroneopterin 3'-triphosphate in the cytosol. GTP 7,8-8,9-dihydrolase (EC 3.5.4.16), encoded by GEHMID_21265.
Subsystem: superpathway of chorismate metabolism

- 2-Oxoglutarate + L-Tyrosine <=> L-Glutamate + p-hydroxyphenylpyruvate in the cytosol. L-Tyrosine:2-oxoglutarate aminotransferase (EC 2.6.1.1, 2.6.1.5, 2.6.1.57), encoded by GEHMID_00285 or GEHMID_04035 or GEHMID_16295 or GEHMID_16295 or GEHMID_16300.
Subsystem: Ubiquinone and other terpenoid-quinone biosynthesis

- Isopentenyldiphosphate + Farnesyldiphosphate => PPi + H+ + trans,trans,cis-Geranylgeranyl diphosphate in the cytosol. Farnesyl diphosphate:Isopentenyl diphosphate farnesyl cistransferase (EC 2.5.1.-), encoded by GEHMID_17205.
Subsystem: rubber biosynthesis

- NADH + H+ + Butanal => NAD + n-Butanol in the cytosol. rxn02527 (EC 1.1.1.-), encoded by GEHMID_02485 or GEHMID_14500 or GEHMID_14640.
- ATP + CoA + Acetoacetate => PPi + AMP + H+ + Acetoacetyl-CoA in the cytosol. Acetoacetate:CoA ligase (AMP-forming) (EC 6.2.1.16), encoded by GEHMID_01420 or GEHMID_05090 or GEHMID_17550.
Subsystem: Butanoate metabolism

- Phosphoenolpyruvate + Glycerone <=> Pyruvate + Glycerone-phosphate in the cytosol. Phosphoenolpyruvate:glycerone phosphotransferase (EC 2.7.1.121), encoded by GEHMID_03570 or GEHMID_12445 or GEHMID_15970 or GEHMID_20845.
Subsystem: glycerol degradation V

- H2O + Cys-Gly <=> Glycine + L-Cysteine in the cytosol. L-cysteinylglycine dipeptidase (EC 3.4.11.1, 3.4.11.2, 3.4.11.23), encoded by GEHMID_02490 or GEHMID_16270 or GEHMID_01980 or GEHMID_11535 or GEHMID_13610.
- H2O2 + 2 GSH => 2 H2O + Oxidized glutathione in the cytosol. Glutathione:hydrogen-peroxide oxidoreductase (EC 1.11.1.9), encoded by GEHMID_02180.
Subsystem: Glutathione metabolism

- S-Adenosyl-L-methionine + UroporphyrinogenIII <=> S-Adenosyl-homocysteine + H+ + Precorrin 1 in the cytosol. S-adenosyl-L-methionine:uroporphyrinogen-III C-methyltransferase (EC 2.1.1.107), encoded by GEHMID_00945.
- S-Adenosyl-L-methionine + Precorrin 1 <=> S-Adenosyl-homocysteine + Precorrin 2 in the cytosol. S-adenosyl-L-methionine:precorrin-1 C-methyltransferase (EC 2.1.1.107), encoded by GEHMID_00945.
Subsystem: adenosylcobalamin biosynthesis II (aerobic)

- L-Alanine <=> D-Alanine in the cytosol. alanine racemase (EC 5.1.1.1), encoded by GEHMID_19460.
- ATP + 2 D-Alanine => ADP + Phosphate + H+ + Ala-Ala in the cytosol. D-AlanineD-Alanine ligase (ADP-forming) (EC 6.3.2.4), encoded by GEHMID_07060.
Subsystem: D-Alanine metabolism

- CTP + KDO => PPi + H+ + CMP-KDO in the cytosol. CTP:3-deoxy-D-manno-octulosonate cytidylyltransferase (EC 2.7.7.38), encoded by GEHMID_01390.
- UDP-N-acetylglucosamine + H+ + HMA => UDP-3-O-(beta-hydroxymyristoyl)-N-acetylglucosamine + ACP in the cytosol. (R)-3-Hydroxytetradecanoly-[acyl-carrier-protein]:UDP-N-acetyl-glucosamine 3-O-(3-hydroxytetradecanoyl)transferase (EC 2.3.1.129), encoded by GEHMID_05095 or GEHMID_11220 or GEHMID_17560 or GEHMID_19040.
Subsystem: Lipopolysaccharide biosynthesis

- D-Lactate + Ubiquinone-8 => Pyruvate + Ubiquinol-8 in the cytosol. D-lactate dehydrogenase (EC 1.1.-.-, 1.1.2.4, 1.1.5.-), encoded by GEHMID_20675.
Subsystem: superpathway of methylglyoxal degradation

- Isopentenyldiphosphate + Geranylgeranyl diphosphate => PPi + H+ + pendp in the cytosol. geranylgeranyl-diphosphate:isopentenyl-diphosphate transtransferase (EC 2.5.1.81), encoded by GEHMID_01140.
Subsystem: ophiobolin F biosynthesis

- NAD + (R)-3-Hydroxybutanoate <=> NADH + H+ + Acetoacetate in the cytosol. (R)-3-Hydroxybutanoate:NAD+ oxidoreductase (EC 1.1.1.30), encoded by GEHMID_04520.
Subsystem: Synthesis and degradation of ketone bodies

- 3-phosphoadenylylsulfate + trdrd => Adenosine 3-5-bisphosphate + H+ + Sulfite + trdox in the cytosol. adenosine 3',5'-bisphosphate,sulfite:oxidized-thioredoxin oxidoreductase (3'-phosphoadenosine-5'-phosphosulfate -forming) (EC 1.8.4.8), encoded by GEHMID_06220 or GEHMID_08855.
- 3 NADPH + 3 H+ + Sulfite => 3 H2O + 3 NADP + H2S in the cytosol. hydrogen-sulfide:NADP+ oxidoreductase (EC 1.8.1.2, 1.8.2.2), no gene assigned.
Subsystem: Sulfur metabolism

- H+ + 4-Carboxymuconolactone => CO2 + 3-oxoadipate-enol-lactone in the cytosol. 4-Carboxymuconolactone carboxy-lyase (EC 4.1.1.44), encoded by GEHMID_03940 or GEHMID_07745 or GEHMID_08175 or GEHMID_09890 or GEHMID_19760 or GEHMID_20835.
Subsystem: Benzoate degradation

- ATP + CoA + ocdca => PPi + AMP + H+ + strcoa in the cytosol. acyl-coenzyme A ligase (EC 6.2.1.3), encoded by GEHMID_01420 or GEHMID_05090 or GEHMID_17550.
- ATP + CoA + Myristic acid => PPi + AMP + H+ + Myristoyl-CoA in the cytosol. acyl-coenzyme A ligase (EC 6.2.1.3), encoded by GEHMID_01420 or GEHMID_05090 or GEHMID_17550.
Subsystem: long-chain fatty acid activation

- H2O + 4-Nitrophenyl phosphate => Phosphate + PNP in the cytosol. 4-Nitrophenyl phosphate phosphohydrolase (EC 3.1.3.1, 3.1.3.2, 3.1.3.41), encoded by GEHMID_09145.
Subsystem: Aminobenzoate degradation

- S-Dihydroorotate + Ubiquinone-8 => Orotate + Ubiquinol-8 in the cytosol. (S)-dihydroorotate:quinone oxidoreductase (EC 1.3.3.1, 1.3.5.2), encoded by GEHMID_13850.
Subsystem: superpathway of histidine, purine, and pyrimidine biosynthesis

- ATP + Decanoate + ACP => PPi + AMP + H+ + Decanoyl-ACP in the cytosol. acyl-[acyl-carrier-protein] synthetase  (n-C10:0) (EC 6.2.1.20), encoded by GEHMID_05095 or GEHMID_11220 or GEHMID_17560 or GEHMID_19040.
Subsystem: 9-decynoate biosynthesis

- ATP + Sedoheptulose7-phosphate => ADP + H+ + Sedoheptulose 1,7-bisphosphate in the cytosol. ATP:Sedoheptulose 7-phosphate 1-phosphotransferase (EC 2.7.1.11), encoded by GEHMID_07825 or GEHMID_14755.
Subsystem: sedoheptulose bisphosphate bypass

- 2-Oxoglutarate + dTDP-4-amino-4,6-dideoxy-D-galactose <=> L-Glutamate + dTDP-4-oxo-6-deoxy-D-glucose in the cytosol. dTDP-4-amino-4,6-dideoxy-D-galactose:2-oxoglutarate aminotransferase (EC 2.6.1.-, 2.6.1.33, 2.6.1.59), encoded by GEHMID_03865.
Subsystem: enterobacterial common antigen biosynthesis

- Glyceraldehyde3-phosphate => Phosphate + enolaldehyde in the cytosol. RXN-8075, encoded by GEHMID_02555 or GEHMID_17825.
Subsystem: lactate biosynthesis (archaea)

- Acetyl-CoA + Corrinoid-Fe-S-proteins [c0] <=> CoA + CO + CH3-Co(III)FeSP in the cytosol. acetyl-CoA:corrinoid protein O-acetyltransferase (EC 2.3.1.169), encoded by GEHMID_19195.
- H2O + CO + 2 Oxidizedferredoxin <=> CO2 + 3 H+ + 2 Reducedferredoxin in the cytosol. [c0] (EC 1.2.7.4), encoded by GEHMID_19185 or GEHMID_02680.
Subsystem: reductive acetyl coenzyme A pathway I (homoacetogenic bacteria)

- NADP + (2R)-2,3-dihydroxy-3-methylbutanoate <=> NADPH + H+ + (2S)-2-hydroxy-2-methyl-3-oxobutanoate in the cytosol. (R)-2,3-Dihydroxy-3-methylbutanoate:NADP+ oxidoreductase (isomerizing) (EC 1.1.1.86), encoded by GEHMID_18280 or GEHMID_18280.
Subsystem: superpathway of branched chain amino acid biosynthesis

- CoM-S-S-CoB + 2 Reduced-Factor-F420 + 2 Oxidizedferredoxin => 4 H+ + CoM + HTP + 2 Oxidized-Factor-F420 + 2 Reducedferredoxin in the cytosol. [c0] (EC 1.8.98.4), encoded by GEHMID_19250 and GEHMID_19255 and GEHMID_19245.
Subsystem: coenzyme B/coenzyme M regeneration III (coenzyme F420-dependent)

- alpha-L-Rhamnose <=> beta-L-Rhamnose in the cytosol. RXN0-5306 (EC 5.1.3.-, 5.1.3.32), encoded by GEHMID_15990.
Subsystem: superpathway of fucose and rhamnose degradation

- 2 H+ + 4-Amino-2-methyl-5-diphosphomethylpyrimidine + (2R,5Z)-4-methyl-5-[2-(phosphonatooxy)ethylidene]-2,5-dihydro-1,3-thiazole-2-carboxylate => CO2 + PPi + Thiamine phosphate in the cytosol. thiamin phosphate synthase (EC 2.5.1.3), encoded by GEHMID_04790.
Subsystem: thiamine diphosphate biosynthesis I (E. coli)

- H2O + 1-Hydroxy-2-methyl-2-butenyl 4-diphosphate + Oxidized-flavodoxins <=> 2 H+ + 2-C-methyl-D-erythritol2-4-cyclodiphosphate + Reduced-flavodoxins in the cytosol. [c0] (EC 1.17.7.3), encoded by GEHMID_16250.
Subsystem: methylerythritol phosphate pathway I

- UDP-2-acetamido-2,6-dideoxy-beta-L-talose <=> UDP-2-acetamido-2,6-dideoxy-L-galactose(2-) in the cytosol. UDP-2-acetamido-2,6-dideoxy-beta-L-talose 2-epimerase (EC 5.1.3.28), encoded by GEHMID_01330.
Subsystem: UDP-N-acetyl-beta-L-fucosamine biosynthesis

- H2O + NAD + Glyceraldehyde3-phosphate => NADH + 2 H+ + 3-Phosphoglycerate in the cytosol. RXN-3443 (EC 1.2.1.3), encoded by GEHMID_19005.
Subsystem: Entner-Doudoroff pathway III (semi-phosphorylative)

- NADP + Red-Thioredoxin <=> NADPH + H+ + Ox-Thioredoxin in the cytosol. NADPH-thioredoxin reductase (EC 1.8.1.9), encoded by GEHMID_04155 or GEHMID_04690 or GEHMID_06195.
Subsystem: thioredoxin pathway

- C15812 + Adenylated-ThiS-Proteins + 2 Reducedferredoxin => AMP + Sulfur-Carrier-Proteins-ThiI + C-terminal Gly-NH-CH(2)-C(O)SH residue + 2 Oxidizedferredoxin in the cytosol. [c0], encoded by GEHMID_17650.
Subsystem: thiazole biosynthesis I (facultative anaerobic bacteria)

- Phosphate + Maltotetraose <=> Glucose-1-phosphate + Amylotriose in the cytosol. maltodextrin phosphorylase (EC 2.4.1.1), encoded by GEHMID_06230 or GEHMID_07430.
Subsystem: glycogen degradation I

- L-Cysteine + Sulfur-Carrier-Proteins-ThiI => L-Alanine + C15812 in the cytosol. cysteine:[ThiI sulfur-carrier protein]-L-cysteine sulfurtransferase desulfurase, encoded by GEHMID_02585.
Subsystem: thiazole component of thiamine diphosphate biosynthesis I

- 4-(beta-D-ribofuranosyl)-N-succinylaminobenzene 5'-phosphate <=> Fumarate + (1S)-1-(4-aminophenyl)-1,4-anhydro-5-O-phosphonato-D-ribitol in the cytosol. [c0] (EC 4.3.2.-), encoded by GEHMID_04820.
Subsystem: tetrahydromethanopterin biosynthesis

- 2-Oxo-6-aminocaproate => H2O + H+ + delta1-Piperideine-2-carboxylate in the cytosol. 6-Amino-2-oxohexanoate cyclation, no gene assigned.
- 2-Aminoadipate 6-semialdehyde + H2O + NAD => NADH + 2 H+ + L-2-Aminoadipate in the cytosol. L-2-Aminoadipate-6-semialdehyde:NAD+ 6-oxidoreductase (EC 1.2.1.31), no gene assigned.
Subsystem: Lysine degradation

- 2-Amino-3-carboxymuconate semialdehyde => H2O + Quinolinate in the cytosol. rxn02989, no gene assigned.
Subsystem: Tryptophan metabolism

- H+ + L-2-Amino-acetoacetate => CO2 + Aminoacetone in the cytosol. L-2-amino-3-oxobutanoate decarboxylation (spontaneous), no gene assigned.
Subsystem: aminopropanol phosphate biosynthesis II

- H2O2 + 2-Oxo-6-aminocaproate => H2O + CO2 + 5-Aminopentanoate in the cytosol. RXN-8243, no gene assigned.
Subsystem: L-lysine degradation VII

- Sulfoacetaldehyde + L-Cysteine => 2-(sulfomethyl)thiazolidine-4-carboxylic acid + H2O in the cytosol. sulfomethyl thiazolidine synthase, no gene assigned.
- sulfoethylcysteine + H2O => NH3 + Pyruvate + CoM in the cytosol. coenzyme M synthase, no gene assigned.
Subsystem: coenzyme M biosynthesis I

- H+ + L-Tyrosine => Tyramine + CO2 in the cytosol. L-tyrosine carboxy-lyase (tyramine-forming) (EC 4.1.1.25, 4.1.1.28), no gene assigned.
Subsystem: Tyrosine metabolism

- 2-Oxoglutarate + L-Lysine => L-Glutamate + 2-Aminoadipate 6-semialdehyde in the cytosol. L-Lysine:2-oxoglutarate 6-aminotransferase (EC 2.6.1.36), no gene assigned.
Subsystem: L-lysine degradation VI

- Inositol 3-phosphate + 5'-O-[({[(2S)-2,3-bis{[(3R,7R,11R)-3,7,11,15-tetramethylhexadecyl]oxy}propoxy]phosphinato}oxy)phosphinato]cytidine => CMP + H+ + (2S)-2,3-bis{[(3R,7R,11R)-3,7,11,15-tetramethylhexadecyl]oxy}propyl (1S,2R,3S,4S,5R,6R)-2,3,4,6-tetrahydroxy-5-(phosphonatooxy)cyclohexyl phosphate in the cytosol. rxn44994_c0 (EC 2.7.8.39), no gene assigned.
- H2O + (2S)-2,3-bis{[(3R,7R,11R)-3,7,11,15-tetramethylhexadecyl]oxy}propyl (1S,2R,3S,4S,5R,6R)-2,3,4,6-tetrahydroxy-5-(phosphonatooxy)cyclohexyl phosphate => Phosphate + 2,3-O-diphytanyl-sn-glycero-1-phospho-myo-inositol in the cytosol. rxn47256_c0, no gene assigned.
Subsystem: archaetidylinositol biosynthesis